Fatty acid synthesis in Escherichia coli O104 H4 str 11 4623
Subsystem of AGORA2 Escherichia coli O104 H4 str 11 4623, a genome-scale metabolic model of Escherichia coli O104 H4 str 11 4623, version 2.01. It holds 132 reactions and 11 genes.

reaction | equation | compartment | EC | gene rule | PMID
10-methyl-trans-undec-2-enoyl-ACPNAD+ oxidoreductase (A-specific) | 10-methyl-trans-undec-2-enoyl-ACP + H+ + NADH → 10-methyl-undecanoyl-ACP + NAD+ | cytosol | 1.3.1.9 | EUJG_RS23170 | -
10-methyl-undecanoyl-ACPmalonyl-[acyl-carrier-protein] C-acyltransferase (decarboxylating) | 10-methyl-undecanoyl-ACP + H+ + Malonyl-[acyl-carrier protein] → 12-methyl-3-oxo-tridecanoyl-ACP + acyl carrier protein + CO2 | cytosol | 2.3.1.41 | EUJG_RS24290 and EUJG_RS24310 | -
12-methyl-3-oxo-tridecanoyl-ACPNADP+ oxidoreductase | 12-methyl-3-oxo-tridecanoyl-ACP + H+ + NADPH ⇌ 12-methyl-3-hydroxy-tridecanoyl-ACP + NADP+ | cytosol | 1.1.1.100 | EUJG_RS24300 | -
Fatty-acyl-ACP synthase (n-C14:0ACP), reversed | acyl carrier protein + CO2 + H2O + Myristoyl-ACP (n-C14:0ACP) + 2 NADP+ → Dodecanoyl-ACP (n-C12:0ACP) + 3 H+ + Malonyl-[acyl-carrier protein] + 2 NADPH | cytosol | - | - | -
3-oxoacyl-[acyl-carrier-protein] synthase (n-C14:0) | Dodecanoyl-ACP (n-C12:0ACP) + H+ + Malonyl-[acyl-carrier protein] → 3-Oxotetradecanoyl-[acyl-carrier protein] + acyl carrier protein + CO2 | cytosol | 2.3.1.41 | (EUJG_RS24310 and EUJG_RS24290) or EUJG_RS17355 | -
3-oxoacyl-[acyl-carrier-protein] reductase (n-C14:0) | 3-Oxotetradecanoyl-[acyl-carrier protein] + H+ + NADPH ⇌ (R)-3-Hydroxytetradecanoyl-[acyl-carrier protein] + NADP+ | cytosol | 1.1.1.100 | EUJG_RS24300 | -
3-hydroxyacyl-[acyl-carrier-protein] dehydratase (n-C14:0) | (R)-3-Hydroxytetradecanoyl-[acyl-carrier protein] → H2O + trans-Tetradec-2-enoyl-[acyl-carrier protein] | cytosol | 4.2.1.59 | - | -
enoyl-[acyl-carrier-protein] reductase (NADH) (n-C14:0) | H+ + NADH + trans-Tetradec-2-enoyl-[acyl-carrier protein] → Myristoyl-ACP (n-C14:0ACP) + NAD+ | cytosol | 1.3.1.9 | EUJG_RS23170 | -
3-oxoacyl-[acyl-carrier-protein] synthase (n-C16:0) | H+ + Malonyl-[acyl-carrier protein] + Myristoyl-ACP (n-C14:0ACP) → 3-Oxohexadecanoyl-[acyl-carrier protein] + acyl carrier protein + CO2 | cytosol | 2.3.1.41 | (EUJG_RS24310 and EUJG_RS24290) or EUJG_RS17355 | -
3-oxoacyl-[acyl-carrier-protein] reductase (n-C16:0) | 3-Oxohexadecanoyl-[acyl-carrier protein] + H+ + NADPH ⇌ R-3-hydroxypalmitoyl-[acyl-carrier protein] + NADP+ | cytosol | 1.1.1.100 | EUJG_RS24300 | -
3-hydroxyacyl-[acyl-carrier-protein] dehydratase (n-C16:0) | R-3-hydroxypalmitoyl-[acyl-carrier protein] → H2O + trans-Hexadec-2-enoyl-[acyl-carrier protein] | cytosol | 4.2.1.59 | - | -
enoyl-[acyl-carrier-protein] reductase (NADH) (n-C16:0) | H+ + NADH + trans-Hexadec-2-enoyl-[acyl-carrier protein] → NAD+ + Palmitoyl-ACP (n-C16:0ACP) | cytosol | 1.3.1.9 | EUJG_RS23170 | -
3-oxoacyl-[acyl-carrier-protein] synthase (n-C18:0) | H+ + Malonyl-[acyl-carrier protein] + Palmitoyl-ACP (n-C16:0ACP) → 3-Oxooctadecanoyl-[acyl-carrier protein] + acyl carrier protein + CO2 | cytosol | 2.3.1.41 | EUJG_RS24310 and EUJG_RS24290 | -
3-oxoacyl-[acyl-carrier-protein] reductase (n-C18:0) | 3-Oxooctadecanoyl-[acyl-carrier protein] + H+ + NADPH ⇌ (R)-3-Hydroxyoctadecanoyl-[acyl-carrier protein] + NADP+ | cytosol | 1.1.1.100 | EUJG_RS24300 | -
3-hydroxyacyl-[acyl-carrier-protein] dehydratase (n-C18:0) | (R)-3-Hydroxyoctadecanoyl-[acyl-carrier protein] → H2O + trans-octadec-2-enoyl-[acyl-carrier protein] | cytosol | 4.2.1.59 | - | -
enoyl-[acyl-carrier-protein] reductase (NADH) (n-C18:0) | H+ + NADH + trans-octadec-2-enoyl-[acyl-carrier protein] → NAD+ + Octadecanoyl-ACP (n-C18:0ACP) | cytosol | 1.3.1.9 | EUJG_RS23170 | -
3-oxoacyl-[acyl-carrier-protein] synthase (n-C10:0) | H+ + Malonyl-[acyl-carrier protein] + Octanoyl-ACP (n-C8:0ACP) → 3-Oxodecanoyl-[acyl-carrier protein] + acyl carrier protein + CO2 | cytosol | 2.3.1.41 | (EUJG_RS24310 and EUJG_RS24290) or EUJG_RS17355 | -
3-oxoacyl-[acyl-carrier-protein] reductase (n-C10:0) | 3-Oxodecanoyl-[acyl-carrier protein] + H+ + NADPH ⇌ (R)-3-Hydroxydecanoyl-[acyl-carrier protein] + NADP+ | cytosol | 1.1.1.100 | EUJG_RS24300 | -
3-hydroxyacyl-[acyl-carrier-protein] dehydratase (n-C10:0) | (R)-3-Hydroxydecanoyl-[acyl-carrier protein] → H2O + trans-Dec-2-enoyl-[acyl-carrier protein] | cytosol | 4.2.1.59 | - | -
enoyl-[acyl-carrier-protein] reductase (NADH) (n-C10:0) | H+ + NADH + trans-Dec-2-enoyl-[acyl-carrier protein] → Decanoyl-ACP (n-C10:0ACP) + NAD+ | cytosol | 1.3.1.9 | EUJG_RS23170 | -
3-oxoacyl-[acyl-carrier-protein] synthase (n-C12:0) | Decanoyl-ACP (n-C10:0ACP) + H+ + Malonyl-[acyl-carrier protein] → 3-Oxododecanoyl-[acyl-carrier protein] + acyl carrier protein + CO2 | cytosol | 2.3.1.41 | (EUJG_RS24290 and EUJG_RS24310) or EUJG_RS17355 | -
3-oxoacyl-[acyl-carrier-protein] reductase (n-C12:0) | 3-Oxododecanoyl-[acyl-carrier protein] + H+ + NADPH ⇌ (R)-3-Hydroxydodecanoyl-[acyl-carrier protein] + NADP+ | cytosol | 1.1.1.100 | EUJG_RS24300 | -
3-hydroxyacyl-[acyl-carrier-protein] dehydratase (n-C12:0) | (R)-3-Hydroxydodecanoyl-[acyl-carrier protein] → H2O + trans-Dodec-2-enoyl-[acyl-carrier protein] | cytosol | 4.2.1.59 | - | -
enoyl-[acyl-carrier-protein] reductase (NADH) (n-C12:0) | H+ + NADH + trans-Dodec-2-enoyl-[acyl-carrier protein] → Dodecanoyl-ACP (n-C12:0ACP) + NAD+ | cytosol | 1.3.1.9 | EUJG_RS23170 | -
10-methyl-dodecanoyl-ACPmalonyl-[acyl-carrier-protein] C-acyltransferase (decarboxylating) | 10-methyl-dodecanoyl-ACP + H+ + Malonyl-[acyl-carrier protein] → 12-methyl-3-oxo-tetra-decanoyl-ACP + acyl carrier protein + CO2 | cytosol | 2.3.1.41 | EUJG_RS24290 and EUJG_RS24310 | -
12-methyl-3-oxo-tetra-decanoyl-ACPNADP+ oxidoreductase | 12-methyl-3-oxo-tetra-decanoyl-ACP + H+ + NADPH ⇌ 12-methyl-3-hydroxy-tetra-decanoyl-ACP + NADP+ | cytosol | 1.1.1.100 | EUJG_RS24300 | -
12-methyl-3-hydroxy-tetra-decanoyl-ACP hydro-lyase | 12-methyl-3-hydroxy-tetra-decanoyl-ACP → 12-methyl-trans-tetra-dec-2-enoyl-ACP + H2O | cytosol | 4.2.1.59 | - | -
12-methyl-trans-tetra-dec-2-enoyl-ACPNAD+ oxidoreductase (A-specific) | 12-methyl-trans-tetra-dec-2-enoyl-ACP + H+ + NADH → 12-methyl-tetra-decanoyl-ACP + NAD+ | cytosol | 1.3.1.9 | EUJG_RS23170 | -
12-methyl-tetra-decanoyl-ACPmalonyl-[acyl-carrier-protein] C-acyltransferase (decarboxylating) | 12-methyl-tetra-decanoyl-ACP + H+ + Malonyl-[acyl-carrier protein] → 14-methyl-3-oxo-hexa-decanoyl-ACP + acyl carrier protein + CO2 | cytosol | 2.3.1.41 | EUJG_RS24290 and EUJG_RS24310 | -
14-methyl-3-oxo-hexa-decanoyl-ACPNADP+ oxidoreductase | 14-methyl-3-oxo-hexa-decanoyl-ACP + H+ + NADPH ⇌ 14-methyl-3-hydroxy-hexa-decanoyl-ACP + NADP+ | cytosol | 1.1.1.100 | EUJG_RS24300 | -
14-methyl-3-hydroxy-hexa-decanoyl-ACP hydro-lyase | 14-methyl-3-hydroxy-hexa-decanoyl-ACP → 14-methyl-trans-hexa-dec-2-enoyl-ACP + H2O | cytosol | 4.2.1.59 | - | -
14-methyl-trans-hexa-dec-2-enoyl-ACPNAD+ oxidoreductase (A-specific) | 14-methyl-trans-hexa-dec-2-enoyl-ACP + H+ + NADH → 14-methyl-hexa-decanoyl-ACP + NAD+ | cytosol | 1.3.1.9 | EUJG_RS23170 | -
11-methyl-dodecanoyl-ACPmalonyl-[acyl-carrier-protein] C-acyltransferase (decarboxylating) | 11-methyl-dodecanoyl-ACP + H+ + Malonyl-[acyl-carrier protein] → 13-methyl-3-oxo-tetra-decanoyl-ACP + acyl carrier protein + CO2 | cytosol | 2.3.1.41 | EUJG_RS24290 and EUJG_RS24310 | -
13-methyl-3-oxo-tetra-decanoyl-ACPNADP+ oxidoreductase | 13-methyl-3-oxo-tetra-decanoyl-ACP + H+ + NADPH ⇌ 13-methyl-3-hydroxy-tetra-decanoyl-ACP + NADP+ | cytosol | 1.1.1.100 | EUJG_RS24300 | -
13-methyl-3-hydroxy-tetra-decanoyl-ACP hydro-lyase | 13-methyl-3-hydroxy-tetra-decanoyl-ACP → 13-methyl-trans-tetra-dec-2-enoyl-ACP + H2O | cytosol | 4.2.1.59 | - | -
13-methyl-trans-tetra-dec-2-enoyl-ACPNAD+ oxidoreductase (A-specific) | 13-methyl-trans-tetra-dec-2-enoyl-ACP + H+ + NADH → 13-methyl-tetra-decanoyl-ACP + NAD+ | cytosol | 1.3.1.9 | EUJG_RS23170 | -
13-methyl-tetra-decanoyl-ACPmalonyl-[acyl-carrier-protein] C-acyltransferase (decarboxylating) | 13-methyl-tetra-decanoyl-ACP + H+ + Malonyl-[acyl-carrier protein] → 15-methyl-3-oxo-hexa-decanoyl-ACP + acyl carrier protein + CO2 | cytosol | 2.3.1.41 | EUJG_RS24290 and EUJG_RS24310 | -
15-methyl-3-oxo-hexa-decanoyl-ACPNADP+ oxidoreductase | 15-methyl-3-oxo-hexa-decanoyl-ACP + H+ + NADPH ⇌ 15-methyl-3-hydroxy-hexa-decanoyl-ACP + NADP+ | cytosol | 1.1.1.100 | EUJG_RS24300 | -
15-methyl-3-hydroxy-hexa-decanoyl-ACP hydro-lyase | 15-methyl-3-hydroxy-hexa-decanoyl-ACP → 15-methyl-trans-hexa-dec-2-enoyl-ACP + H2O | cytosol | 4.2.1.59 | - | -
15-methyl-trans-hexa-dec-2-enoyl-ACPNAD+ oxidoreductase (A-specific) | 15-methyl-trans-hexa-dec-2-enoyl-ACP + H+ + NADH → 15-methyl-hexa-decanoyl-ACP + NAD+ | cytosol | 1.3.1.9 | EUJG_RS23170 | -
12-methyl-tridecanoyl-ACPmalonyl-[acyl-carrier-protein] C-acyltransferase (decarboxylating) | 12-methyl-tridecanoyl-ACP + H+ + Malonyl-[acyl-carrier protein] → 14-methyl-3-oxo-pentadecanoyl-ACP + acyl carrier protein + CO2 | cytosol | 2.3.1.41 | EUJG_RS24310 and EUJG_RS24290 | -
14-methyl-3-oxo-pentadecanoyl-ACPNADP+ oxidoreductase | 14-methyl-3-oxo-pentadecanoyl-ACP + H+ + NADPH ⇌ 14-methyl-3-hydroxy-pentadecanoyl-ACP + NADP+ | cytosol | 1.1.1.100 | EUJG_RS24300 | -
2-methylpropionyl-ACPmalonyl-[acyl-carrier-protein] C-acyltransferase (decarboxylating) | 2-methylpropionyl-ACP,isobutyryl-ACP + H+ + Malonyl-[acyl-carrier protein] → 4-methyl-3-oxo-pentanoyl-ACP + acyl carrier protein + CO2 | cytosol | 2.3.1.41 | EUJG_RS24310 and EUJG_RS24290 | -
4-methyl-3-oxo-pentanoyl-ACPNADP+ oxidoreductase | 4-methyl-3-oxo-pentanoyl-ACP + H+ + NADPH ⇌ 4-methyl-3-hydroxy-pentanoyl-ACP + NADP+ | cytosol | 1.1.1.100 | EUJG_RS24300 | -
3-methylbutanoyl-ACPmalonyl-[acyl-carrier-protein] C-acyltransferase (decarboxylating) | 3-methylbutanoyl-ACP,isovaleryl-ACP + H+ + Malonyl-[acyl-carrier protein] → 5-methyl-3-oxo-hexanoyl-ACP + acyl carrier protein + CO2 | cytosol | 2.3.1.41 | EUJG_RS24290 and EUJG_RS24310 | -
5-methyl-3-oxo-hexanoyl-ACPNADP+ oxidoreductase | 5-methyl-3-oxo-hexanoyl-ACP + H+ + NADPH ⇌ 5-methyl-3-hydroxy-hexanoyl-ACP + NADP+ | cytosol | 1.1.1.100 | EUJG_RS24300 | -
5-methyl-3-hydroxy-hexanoyl-ACP hydro-lyase | 5-methyl-3-hydroxy-hexanoyl-ACP → 5-methyl-trans-hex-2-enoyl-ACP + H2O | cytosol | 4.2.1.59 | - | -
5-methyl-trans-hex-2-enoyl-ACPNAD+ oxidoreductase (A-specific) | 5-methyl-trans-hex-2-enoyl-ACP + H+ + NADH → 5-methyl-hexanoyl-ACP + NAD+ | cytosol | 1.3.1.9 | EUJG_RS23170 | -
5-methyl-hexanoyl-ACPmalonyl-[acyl-carrier-protein] C-acyltransferase (decarboxylating) | 5-methyl-hexanoyl-ACP + H+ + Malonyl-[acyl-carrier protein] → 7-methyl-3-oxo-octanoyl-ACP + acyl carrier protein + CO2 | cytosol | 2.3.1.41 | EUJG_RS24290 and EUJG_RS24310 | -
7-methyl-3-oxo-octanoyl-ACPNADP+ oxidoreductase | 7-methyl-3-oxo-octanoyl-ACP + H+ + NADPH ⇌ 7-methyl-3-hydroxy-octanoyl-ACP + NADP+ | cytosol | 1.1.1.100 | EUJG_RS24300 | -
7-methyl-3-hydroxy-octanoyl-ACP hydro-lyase | 7-methyl-3-hydroxy-octanoyl-ACP → 7-methyl-trans-oct-2-enoyl-ACP + H2O | cytosol | 4.2.1.59 | - | -
7-methyl-trans-oct-2-enoyl-ACPNAD+ oxidoreductase (A-specific) | 7-methyl-trans-oct-2-enoyl-ACP + H+ + NADH → 7-methyl-octanoyl-ACP + NAD+ | cytosol | 1.3.1.9 | EUJG_RS23170 | -
7-methyl-octanoyl-ACPmalonyl-[acyl-carrier-protein] C-acyltransferase (decarboxylating) | 7-methyl-octanoyl-ACP + H+ + Malonyl-[acyl-carrier protein] → 9-methyl-3-oxo-decanoyl-ACP + acyl carrier protein + CO2 | cytosol | 2.3.1.41 | EUJG_RS24310 and EUJG_RS24290 | -
9-methyl-3-oxo-decanoyl-ACPNADP+ oxidoreductase | 9-methyl-3-oxo-decanoyl-ACP + H+ + NADPH ⇌ 9-methyl-3-hydroxy-decanoyl-ACP + NADP+ | cytosol | 1.1.1.100 | EUJG_RS24300 | -
9-methyl-3-hydroxy-decanoyl-ACP hydro-lyase | 9-methyl-3-hydroxy-decanoyl-ACP → 9-methyl-trans-dec-2-enoyl-ACP + H2O | cytosol | 4.2.1.59 | - | -
9-methyl-trans-dec-2-enoyl-ACPNAD+ oxidoreductase (A-specific) | 9-methyl-trans-dec-2-enoyl-ACP + H+ + NADH → 9-methyl-decanoyl-ACP + NAD+ | cytosol | 1.3.1.9 | EUJG_RS23170 | -
9-methyl-decanoyl-ACPmalonyl-[acyl-carrier-protein] C-acyltransferase (decarboxylating) | 9-methyl-decanoyl-ACP + H+ + Malonyl-[acyl-carrier protein] → 11-methyl-3-oxo-dodecanoyl-ACP + acyl carrier protein + CO2 | cytosol | 2.3.1.41 | EUJG_RS24290 and EUJG_RS24310 | -
11-methyl-3-oxo-dodecanoyl-ACPNADP+ oxidoreductase | 11-methyl-3-oxo-dodecanoyl-ACP + H+ + NADPH ⇌ 11-methyl-3-hydroxy-dodecanoyl-ACP + NADP+ | cytosol | 1.1.1.100 | EUJG_RS24300 | -
11-methyl-3-hydroxy-dodecanoyl-ACP hydro-lyase | 11-methyl-3-hydroxy-dodecanoyl-ACP → 11-methyl-trans-dodec-2-enoyl-ACP + H2O | cytosol | 4.2.1.59 | - | -
11-methyl-trans-dodec-2-enoyl-ACPNAD+ oxidoreductase (A-specific) | 11-methyl-trans-dodec-2-enoyl-ACP + H+ + NADH → 11-methyl-dodecanoyl-ACP + NAD+ | cytosol | 1.3.1.9 | EUJG_RS23170 | -
4-methyl-3-oxo-hexanoyl-ACPmalonyl-[acyl-carrier-protein] C-acyltransferase (decarboxylating) | 2-methylbutanoyl-ACP,2-methylbutyryl-ACP + H+ + Malonyl-[acyl-carrier protein] → 4-methyl-3-oxo-hexanoyl-ACP + acyl carrier protein + CO2 | cytosol | 2.3.1.41 | EUJG_RS24290 and EUJG_RS24310 | -
4-methyl-3-oxo-hexanoyl-ACPNADP+ oxidoreductase | 4-methyl-3-oxo-hexanoyl-ACP + H+ + NADPH ⇌ 4-methyl-3-hydroxy-hexanoyl-ACP + NADP+ | cytosol | 1.1.1.100 | EUJG_RS24300 | -
4-methyl-3-hydroxy-hexanoyl-ACP hydro-lyase | 4-methyl-3-hydroxy-hexanoyl-ACP → 4-methyl-trans-hex-2-enoyl-ACP + H2O | cytosol | 4.2.1.59 | - | -
4-methyl-trans-hex-2-enoyl-ACPNAD+ oxidoreductase (A-specific) | 4-methyl-trans-hex-2-enoyl-ACP + H+ + NADH → 4-methyl-hexanoyl-ACP + NAD+ | cytosol | 1.3.1.9 | EUJG_RS23170 | -
4-methyl-hexanoyl-ACPmalonyl-[acyl-carrier-protein] C-acyltransferase (decarboxylating) | 4-methyl-hexanoyl-ACP + H+ + Malonyl-[acyl-carrier protein] → 6-methyl-3-oxo-octanoyl-ACP + acyl carrier protein + CO2 | cytosol | 2.3.1.41 | EUJG_RS24310 and EUJG_RS24290 | -
6-methyl-3-oxo-octanoyl-ACPNADP+ oxidoreductase | 6-methyl-3-oxo-octanoyl-ACP + H+ + NADPH ⇌ 6-methyl-3-hydroxy-octanoyl-ACP + NADP+ | cytosol | 1.1.1.100 | EUJG_RS24300 | -
6-methyl-3-hydroxy-octanoyl-ACP hydro-lyase | 6-methyl-3-hydroxy-octanoyl-ACP → 6-methyl-trans-oct-2-enoyl-ACP + H2O | cytosol | 4.2.1.59 | - | -
6-methyl-trans-oct-2-enoyl-ACPNAD+ oxidoreductase (A-specific) | 6-methyl-trans-oct-2-enoyl-ACP + H+ + NADH → 6-methyl-octanoyl-ACP + NAD+ | cytosol | 1.3.1.9 | EUJG_RS23170 | -
6-methyl-octanoyl-ACPmalonyl-[acyl-carrier-protein] C-acyltransferase (decarboxylating) | 6-methyl-octanoyl-ACP + H+ + Malonyl-[acyl-carrier protein] → 8-methyl-3-oxo-decanoyl-ACP + acyl carrier protein + CO2 | cytosol | 2.3.1.41 | EUJG_RS24290 and EUJG_RS24310 | -
8-methyl-3-oxo-decanoyl-ACPNADP+ oxidoreductase | 8-methyl-3-oxo-decanoyl-ACP + H+ + NADPH ⇌ 8-methyl-3-hydroxy-decanoyl-ACP + NADP+ | cytosol | 1.1.1.100 | EUJG_RS24300 | -
8-methyl-3-hydroxy-decanoyl-ACP hydro-lyase | 8-methyl-3-hydroxy-decanoyl-ACP → 8-methyl-trans-dec-2-enoyl-ACP + H2O | cytosol | 4.2.1.59 | - | -
8-methyl-trans-dec-2-enoyl-ACPNAD+ oxidoreductase (A-specific) | 8-methyl-trans-dec-2-enoyl-ACP + H+ + NADH → 8-methyl-decanoyl-ACP + NAD+ | cytosol | 1.3.1.9 | EUJG_RS23170 | -
8-methyl-decanoyl-ACPmalonyl-[acyl-carrier-protein] C-acyltransferase (decarboxylating) | 8-methyl-decanoyl-ACP + H+ + Malonyl-[acyl-carrier protein] → 10-methyl-3-oxo-dodecanoyl-ACP + acyl carrier protein + CO2 | cytosol | 2.3.1.41 | EUJG_RS24310 and EUJG_RS24290 | -
10-methyl-3-oxo-dodecanoyl-ACPNADP+ oxidoreductase | 10-methyl-3-oxo-dodecanoyl-ACP + H+ + NADPH ⇌ 10-methyl-3-hydroxy-dodecanoyl-ACP + NADP+ | cytosol | 1.1.1.100 | EUJG_RS24300 | -
10-methyl-3-hydroxy-dodecanoyl-ACP hydro-lyase | 10-methyl-3-hydroxy-dodecanoyl-ACP → 10-methyl-trans-dodec-2-enoyl-ACP + H2O | cytosol | 4.2.1.59 | - | -
10-methyl-trans-dodec-2-enoyl-ACPNAD+ oxidoreductase (A-specific) | 10-methyl-trans-dodec-2-enoyl-ACP + H+ + NADH → 10-methyl-dodecanoyl-ACP + NAD+ | cytosol | 1.3.1.9 | EUJG_RS23170 | -
4-methyl-pentanoyl-ACPmalonyl-[acyl-carrier-protein] C-acyltransferase (decarboxylating) | 4-methyl-pentanoyl-ACP + H+ + Malonyl-[acyl-carrier protein] → 6-methyl-3-oxo-heptanoyl-ACP + acyl carrier protein + CO2 | cytosol | 2.3.1.41 | EUJG_RS24310 and EUJG_RS24290 | -
6-methyl-3-oxo-heptanoyl-ACPNADP+ oxidoreductase | 6-methyl-3-oxo-heptanoyl-ACP + H+ + NADPH ⇌ 6-methyl-3-hydroxy-heptanoyl-ACP + NADP+ | cytosol | 1.1.1.100 | EUJG_RS24300 | -
3-oxoacyl-[acyl-carrier-protein] synthase (n-C6:0) | Butyryl-ACP (n-C4:0ACP) + H+ + Malonyl-[acyl-carrier protein] → 3-Oxohexanoyl-[acyl-carrier protein] + acyl carrier protein + CO2 | cytosol | 2.3.1.41 | (EUJG_RS24310 and EUJG_RS24290) or EUJG_RS17355 | -
3-oxoacyl-[acyl-carrier-protein] reductase (n-C6:0) | 3-Oxohexanoyl-[acyl-carrier protein] + H+ + NADPH ⇌ (R)-3-Hydroxyhexanoyl-[acyl-carrier protein] + NADP+ | cytosol | 1.1.1.100 | EUJG_RS24300 | -
3-hydroxyacyl-[acyl-carrier-protein] dehydratase (n-C6:0) | (R)-3-Hydroxyhexanoyl-[acyl-carrier protein] → H2O + trans-Hex-2-enoyl-[acyl-carrier protein] | cytosol | 4.2.1.59 | - | -
enoyl-[acyl-carrier-protein] reductase (NADH) (n-C6:0) | H+ + NADH + trans-Hex-2-enoyl-[acyl-carrier protein] → Hexanoyl-ACP (n-C6:0ACP) + NAD+ | cytosol | 1.3.1.9 | EUJG_RS23170 | -
3-oxoacyl-[acyl-carrier-protein] synthase (n-C8:0) | H+ + Hexanoyl-ACP (n-C6:0ACP) + Malonyl-[acyl-carrier protein] → 3-Oxooctanoyl-[acyl-carrier protein] + acyl carrier protein + CO2 | cytosol | 2.3.1.41 | (EUJG_RS24290 and EUJG_RS24310) or EUJG_RS17355 | -
3-oxoacyl-[acyl-carrier-protein] reductase (n-C8:0) | 3-Oxooctanoyl-[acyl-carrier protein] + H+ + NADPH ⇌ (R)-3-Hydroxyoctanoyl-[acyl-carrier protein] + NADP+ | cytosol | 1.1.1.100 | EUJG_RS24300 | -
3-hydroxyacyl-[acyl-carrier-protein] dehydratase (n-C8:0) | (R)-3-Hydroxyoctanoyl-[acyl-carrier protein] → H2O + trans-Oct-2-enoyl-[acyl-carrier protein] | cytosol | 4.2.1.59 | - | -
enoyl-[acyl-carrier-protein] reductase (NADH) (n-C8:0) | H+ + NADH + trans-Oct-2-enoyl-[acyl-carrier protein] → NAD+ + Octanoyl-ACP (n-C8:0ACP) | cytosol | 1.3.1.9 | EUJG_RS23170 | -
6-methyl-heptanoyl-ACPmalonyl-[acyl-carrier-protein] C-acyltransferase (decarboxylating) | 6-methyl-heptanoyl-ACP + H+ + Malonyl-[acyl-carrier protein] → 8-methyl-3-oxo-nonanoyl-ACP + acyl carrier protein + CO2 | cytosol | 2.3.1.41 | EUJG_RS24290 and EUJG_RS24310 | -
8-methyl-3-oxo-nonanoyl-ACPNADP+ oxidoreductase | 8-methyl-3-oxo-nonanoyl-ACP + H+ + NADPH ⇌ 8-methyl-3-hydroxy-nonanoyl-ACP + NADP+ | cytosol | 1.1.1.100 | EUJG_RS24300 | -
8-methyl-nonanoyl-ACPmalonyl-[acyl-carrier-protein] C-acyltransferase (decarboxylating) | 8-methyl-nonanoyl-ACP + H+ + Malonyl-[acyl-carrier protein] → 10-methyl-3-oxo-undecanoyl-ACP + acyl carrier protein + CO2 | cytosol | 2.3.1.41 | EUJG_RS24290 and EUJG_RS24310 | -
10-methyl-3-oxo-undecanoyl-ACPNADP+ oxidoreductase | 10-methyl-3-oxo-undecanoyl-ACP + H+ + NADPH ⇌ 10-methyl-3-hydroxy-undecanoyl-ACP + NADP+ | cytosol | 1.1.1.100 | EUJG_RS24300 | -
beta-ketoacyl-ACP synthase | Acetyl-ACP + H+ + Malonyl-[acyl-carrier protein] → acyl carrier protein + Acetoacetyl-ACP + CO2 | cytosol | 2.3.1.41 | (EUJG_RS24290 and EUJG_RS24310) or EUJG_RS17355 | -
3-oxoacyl-[acyl-carrier-protein] reductase (n-C4:0) | Acetoacetyl-ACP + H+ + NADPH ⇌ (3R)-3-Hydroxyacyl-[acyl-carrier protein] + NADP+ | cytosol | 1.1.1.100 | EUJG_RS24300 | -
3-hydroxyacyl-[acyl-carrier-protein] dehydratase (n-C4:0) | (3R)-3-Hydroxyacyl-[acyl-carrier protein] → But-2-enoyl-[acyl-carrier protein] + H2O | cytosol | 4.2.1.59 | - | -
enoyl-[acyl-carrier-protein] reductase (NADH) (n-C4:0) | But-2-enoyl-[acyl-carrier protein] + H+ + NADH → Butyryl-ACP (n-C4:0ACP) + NAD+ | cytosol | 1.3.1.9 | EUJG_RS23170 | -
12-methyl-trans-tridec-2-enoyl-ACPNAD+ oxidoreductase (A-specific) | 12-methyl-trans-tridec-2-enoyl-ACP + H+ + NADH → 12-methyl-tridecanoyl-ACP + NAD+ | cytosol | 1.3.1.9 | EUJG_RS23170 | -
14-methyl-trans-pentadec-2-enoyl-ACPNAD+ oxidoreductase (A-specific) | 14-methyl-trans-pentadec-2-enoyl-ACP + H+ + NADH → 14-methyl-pentadecanoyl-ACP + NAD+ | cytosol | 1.3.1.9 | EUJG_RS23170 | -
4-methyl-trans-pent-2-enoyl-ACPNAD+ oxidoreductase (A-specific) | 4-methyl-trans-pent-2-enoyl-ACP + H+ + NADH → 4-methyl-pentanoyl-ACP + NAD+ | cytosol | 1.3.1.9 | EUJG_RS23170 | -
6-methyl-trans-hept-2-enoyl-ACPNAD+ oxidoreductase (A-specific) | 6-methyl-trans-hept-2-enoyl-ACP + H+ + NADH → 6-methyl-heptanoyl-ACP + NAD+ | cytosol | 1.3.1.9 | EUJG_RS23170 | -
8-methyl-trans-non-2-enoyl-ACPNAD+ oxidoreductase (A-specific) | 8-methyl-trans-non-2-enoyl-ACP + H+ + NADH → 8-methyl-nonanoyl-ACP + NAD+ | cytosol | 1.3.1.9 | EUJG_RS23170 | -
3-hydroxyacyl-CoA dehydratase (3-hydroxyisobutyryl-CoA) | 2-Methylprop-2-enoyl-CoA + H2O → (S)-3-Hydroxyisobutyryl-CoA | cytosol | 4.2.1.17 | EUJG_RS09080 or EUJG_RS17265 | -
2-Methylprop-2-enoyl-CoA (2-Methylbut-2-enoyl-CoA) | 2-methylcrotonoyl-CoA(4-) + H2O ⇌ (2S,3S)-3-hydroxy-2-methylbutanoyl-CoA(4-) | cytosol | 4.2.1.17 | EUJG_RS09080 or EUJG_RS17265 | -
3-hydroxyacyl-CoA dehydrogenase (2-Methylacetoacetyl-CoA) | (2S,3S)-3-hydroxy-2-methylbutanoyl-CoA(4-) + NAD+ ⇌ 2-methylacetoacetyl-CoA(4-) + H+ + NADH | cytosol | 1.1.1.35 | ((EUJG_RS17265 or EUJG_RS09080) and unknown gene) or (EUJG_RS17265 or EUJG_RS09080) | -
Fatty-Acid- Coenzyme A Ligase (Tetradecanoate) | ATP + CoA + tetradecanoate (n-C14:0) → AMP + Diphosphate + Tetradecanoyl-CoA (n-C14:0CoA) | cytosol | 6.2.1.3 | WP_001295492.1 or EUJG_RS20285 | -
C160 Fatty Acid Activation | ATP + CoA + Hexadecanoate (n-C16:0) → AMP + Palmitoyl-CoA (n-C16:0CoA) + Diphosphate | cytosol | 6.2.1.3 | EUJG_RS20285 or WP_001295492.1 | -
Fatty-Acid- Coenzyme A Ligase (Hexadecenoate) | ATP + CoA + Hexadecenoate (n-C16:1) ⇌ AMP + Hexadecenoyl-CoA (n-C16:1CoA) + Diphosphate | cytosol | - | EUJG_RS20285 or WP_001295492.1 | -
C180 Fatty Acid Activation | ATP + CoA + octadecanoate (n-C18:0) → AMP + Diphosphate + Stearoyl-CoA (n-C18:0CoA) | cytosol | 6.2.1.3 | EUJG_RS20285 or WP_001295492.1 | -
C181 Fatty Acid Activation | ATP + CoA + octadecenoate (n-C18:1) → AMP + Octadecenoyl-CoA (n-C18:1CoA) + Diphosphate | cytosol | 6.2.1.3 | EUJG_RS20285 or WP_001295492.1 | -
fatty-acid--CoA ligase (ANTEISO15) | ATP + CoA + Fatty acid (Anteiso-C15:0) ⇌ fa4coa,Anteiso-C15:0 CoA Anteisopentadecanoyl-CoA + AMP + Diphosphate | cytosol | 6.2.1.3 | WP_001295492.1 or EUJG_RS20285 | -
fatty-acid--CoA ligase (ANTEISO17) | ATP + CoA + Fatty acid (Anteiso-C17:0) ⇌ fa12coa,Anteiso-C17:0 CoA Anteisoheptadecanoyl-CoA + AMP + Diphosphate | cytosol | 6.2.1.3 | WP_001295492.1 or EUJG_RS20285 | -
fatty-acid--CoA ligase (ISO14) | ATP + CoA + Fatty acid (Iso-C14:0) ⇌ AMP + fa1coa,Iso-C14:0 CoA Isotetradecanoyl-CoA + Diphosphate | cytosol | 6.2.1.3 | EUJG_RS20285 or WP_001295492.1 | -
fatty-acid--CoA ligase (ISO15) | ATP + CoA + Fatty acid (Iso-C15:0) ⇌ AMP + fa3coa,Iso-C15:0 CoA Isopentadecanoyl-CoA + Diphosphate | cytosol | 6.2.1.3 | WP_001295492.1 or EUJG_RS20285 | -
fatty-acid--CoA ligase (ISO16) | ATP + CoA + Fatty acid (iso-C16:0) ⇌ AMP + fa6coa,Iso-C16:0 CoA Isohexadecanoyl-CoA + Diphosphate | cytosol | 6.2.1.3 | WP_001295492.1 or EUJG_RS20285 | -
fatty-acid--CoA ligase (ISO17) | ATP + CoA + Fatty acid (Iso-C17:0) ⇌ AMP + fa11coa, Iso-C17:0 CoA Isoheptadecanoyl-CoA + Diphosphate | cytosol | 6.2.1.3 | EUJG_RS20285 or WP_001295492.1 | -
3-hydroxyacyl-CoA dehydrogenase (acetoacetyl-CoA) | Acetoacetyl-CoA + H+ + NADH ⇌ (S)-3-hydroxybutanoyl-CoA(4-) + NAD+ | cytosol | 1.1.1.35 | (unknown gene and (EUJG_RS09080 or EUJG_RS17265)) or (EUJG_RS17265 or EUJG_RS09080) | -
3-hydroxyacyl-CoA dehydratase (3-hydroxybutanoyl-CoA) | (S)-3-hydroxybutanoyl-CoA(4-) ⇌ crotonoyl-CoA(4-) + H2O | cytosol | 4.2.1.17 | EUJG_RS17265 or EUJG_RS09080 | -
3-hydroxyacyl-CoA dehydrogenase (3-oxohexanoyl-CoA) | 3-Oxohexanoyl-CoA + H+ + NADH ⇌ (S)-3-Hydroxyhexanoyl-CoA + NAD+ | cytosol | 1.1.1.35 | (unknown gene and (EUJG_RS09080 or EUJG_RS17265)) or (EUJG_RS09080 or EUJG_RS17265) | -
3-hydroxyacyl-CoA dehydrogenase (3-oxooctanoyl-CoA) | 3-Oxooctanoyl-CoA + H+ + NADH ⇌ (S)-3-Hydroxyoctanoyl-CoA + NAD+ | cytosol | 1.1.1.35 | (unknown gene and (EUJG_RS09080 or EUJG_RS17265)) or (EUJG_RS17265 or EUJG_RS09080) | -
3-hydroxyacyl-CoA dehydratase (3-hydroxyoctanoyl-CoA) | (S)-3-Hydroxyoctanoyl-CoA ⇌ H2O + trans-Oct-2-enoyl-CoA | cytosol | 4.2.1.17 | EUJG_RS09080 or EUJG_RS17265 | -
3-hydroxyacyl-CoA dehydrogenase (3-oxodecanoyl-CoA) | 3-Oxodecanoyl-CoA + H+ + NADH ⇌ (S)-3-Hydroxydecanoyl-CoA + NAD+ | cytosol | 1.1.1.35 | ((EUJG_RS09080 or EUJG_RS17265) and unknown gene) or (EUJG_RS09080 or EUJG_RS17265) | -
3-hydroxyacyl-CoA dehydratase (3-hydroxydecanoyl-CoA) | (S)-3-Hydroxydecanoyl-CoA ⇌ trans-Dec-2-enoyl-CoA + H2O | cytosol | 4.2.1.17 | EUJG_RS09080 or EUJG_RS17265 | -
3-hydroxyacyl-CoA dehydrogenase (3-oxododecanoyl-CoA) | 3-Oxododecanoyl-CoA + H+ + NADH ⇌ (S)-3-Hydroxydodecanoyl-CoA + NAD+ | cytosol | 1.1.1.35 | (unknown gene and (EUJG_RS09080 or EUJG_RS17265)) or (EUJG_RS17265 or EUJG_RS09080) | -
3-hydroxyacyl-CoA dehydratase (3-hydroxydodecanoyl-CoA) | (S)-3-Hydroxydodecanoyl-CoA ⇌ trans-Dodec-2-enoyl-CoA + H2O | cytosol | 4.2.1.17 | EUJG_RS17265 or EUJG_RS09080 | -
3-hydroxyacyl-CoA dehydrogenase (3-oxotetradecanoyl-CoA) | 3-Oxotetradecanoyl-CoA + H+ + NADH ⇌ (S)-3-Hydroxytetradecanoyl-CoA + NAD+ | cytosol | 1.1.1.35 | ((EUJG_RS17265 or EUJG_RS09080) and unknown gene) or (EUJG_RS17265 or EUJG_RS09080) | -
3-hydroxyacyl-CoA dehydratase (3-hydroxytetradecanoyl-CoA) | (S)-3-Hydroxytetradecanoyl-CoA ⇌ H2O + trans-Tetradec-2-enoyl-CoA | cytosol | 4.2.1.17 | EUJG_RS09080 or EUJG_RS17265 | -
3-hydroxyacyl-CoA dehydrogenase (3-oxohexadecanoyl-CoA) | 3-oxopalmitoyl-CoA(4-) + H+ + NADH ⇌ (S)-3-Hydroxyhexadecanoyl-CoA + NAD+ | cytosol | 1.1.1.35 | (unknown gene and (EUJG_RS09080 or EUJG_RS17265)) or (EUJG_RS09080 or EUJG_RS17265) | -
3-hydroxyacyl-CoA dehydratase (3-hydroxyhexadecanoyl-CoA) | (S)-3-Hydroxyhexadecanoyl-CoA ⇌ H2O + trans-Hexadec-2-enoyl-CoA | cytosol | 4.2.1.17 | EUJG_RS17265 or EUJG_RS09080 | -
3-hydroxyadipyl-CoA dehydrogenase (NADH) | (3S)-3-Hydroxyadipyl-CoA + NAD+ → H+ + NADH + 3-Oxoadipyl-CoA | cytosol | 1.1.1.35 | (unknown gene and (EUJG_RS17265 or EUJG_RS09080)) or (EUJG_RS17265 or EUJG_RS09080) | -
Palmitoyl Coenzyme A Hydrolase | docosanoylcoa + H2O ⇌ CoA + Behenic acid + H+ | cytosol | - | EUJG_RS18130 or EUJG_RS04305 | -
Palmitoyl Coenzyme A Hydrolase | H2O + tetracosanoyl-CoA (n-C24:0CoA) ⇌ CoA + H+ + lignocerate | cytosol | 3.1.2.2 | EUJG_RS18130 or EUJG_RS04305 | -
RE3237 | H2O + nervonyl coenzyme A ⇌ CoA + H+ + nervonate | cytosol | - | EUJG_RS18130 or EUJG_RS04305 | -
RE3238 | 11-cis-eicosenoyl-CoA + H2O ⇌ Eicosenoic acid + CoA + H+ | cytosol | - | EUJG_RS04305 or EUJG_RS18130 | -
RE3239 | cis-13-docosenoyl-CoA + H2O ⇌ CoA + docosenoic acid (C22:1) + H+ | cytosol | - | EUJG_RS18130 or EUJG_RS04305 | -